Galactose metabolism in Citrobacter rodentium (strain ICC168)
Subsystem of Path2Models BMID000000140746, a genome-scale metabolic model of Citrobacter rodentium (strain ICC168). It holds 22 reactions and 38 genes.
The model assigns no subsystems; reactions are grouped by the KEGG pathway of their KEGG reaction, so a group may be only a fragment of its pathway. Arrows are two-way because the pipeline did not curate directions.

1. alpha-D-Glucose 1-phosphate 1,6-phosphomutase, EC 5.4.2.10, 5.4.2.2, 5.4.2.5, 5.4.2.6, 5.4.2.8
   alpha-D-glucose 6-phosphate(2-) <=> alpha-D-glucose 1-phosphate(2-)  (intracellular)
   Genes: ROD_06961 or MetaCyc_GJIG_714_MONOMER

2. UTP:alpha-D-glucose-1-phosphate uridylyltransferase, EC 2.7.7.9
   H(+) + diphosphate(3-) + UDP-D-glucose(2-) <=> H(+) + UTP (3-) + alpha-D-glucose 1-phosphate(2-)  (intracellular)
   Genes: ROD_17721 or ROD_21781 or MetaCyc_GJIG_1787_MONOMER or MetaCyc_GJIG_2202_MONOMER

3. UDP-glucose:alpha-D-galactose-1-phosphate uridylyltransferase, EC 2.7.7.12
   alpha-D-galactose 1-phosphate(2-) + UDP-D-glucose(2-) <=> alpha-D-glucose 1-phosphate(2-) + UDP-alpha-D-galactose  (intracellular)
   Genes: ROD_07541 or MetaCyc_GJIG_778_MONOMER

4. UDP-glucose 4-epimerase, EC 5.1.3.2
   UDP-D-glucose(2-) <=> UDP-alpha-D-galactose  (intracellular)
   Genes: ROD_07551 or MetaCyc_GJIG_779_MONOMER

5. UTP:alpha-D-galactose-1-phosphate uridylyltransferase, EC 2.7.7.10
   H(+) + diphosphate(3-) + UDP-alpha-D-galactose <=> H(+) + UTP (3-) + alpha-D-galactose 1-phosphate(2-)  (intracellular)
   Genes: ROD_07541

6. ATP:D-galactose 1-phosphotransferase, EC 2.7.1.6
   H(+) + alpha-D-galactose 1-phosphate(2-) + ADP <=> ATP + D-galactopyranose  (intracellular)
   Genes: ROD_07531

7. Lactose galactohydrolase, EC 3.2.1.108, 3.2.1.23
   H2O + lactose <=> D-galactopyranose + alpha-D-glucose  (intracellular)
   Genes: ROD_03991

8. ATP:alpha-D-glucose 6-phosphotransferase, EC 2.7.1.1, 2.7.1.2
   H(+) + alpha-D-glucose 6-phosphate(2-) + ADP <=> ATP + alpha-D-glucose  (intracellular)
   Genes: ROD_28061

9. alpha-D-Glucose 6-phosphate phosphohydrolase, EC 3.1.3.9
   H2O + alpha-D-glucose 6-phosphate(2-) <=> phosphate + alpha-D-glucose  (intracellular)
   Genes: ROD_28061

10. Galactan galactohydrolase, EC 3.2.1.23
   H2O + galactan <=> galactan + D-galactopyranose  (intracellular)
   Genes: ROD_03991

11. UTP:D-Tagatose 6-phosphate 1-phosphotransferase, EC 2.7.1.11
   2 H(+) + D-tagatose 1,6-bisphosphate + UDP <=> UTP (3-) + D-tagatofuranose 6-phosphate(2-)  (intracellular)
   Genes: ROD_13331 or ROD_38341

12. ATP:D-tagatose-6-phosphate 1-phosphotransferase, EC 2.7.1.11, 2.7.1.144, 2.7.1.145, 2.7.1.56
   H(+) + D-tagatose 1,6-bisphosphate + ADP <=> ATP + D-tagatofuranose 6-phosphate(2-)  (intracellular)
   Genes: ROD_13331 or ROD_38341 or MetaCyc_GJIG_4805_MONOMER

13. CTP:D-Tagatose 6-phosphate 1-phosphotransferase, EC 2.7.1.11
   2 H(+) + D-tagatose 1,6-bisphosphate + CDP <=> CTP(3-) + D-tagatofuranose 6-phosphate(2-)  (intracellular)
   Genes: ROD_13331 or ROD_38341

14. ITP:D-Tagatose 6-phosphate 1-phosphotransferase, EC 2.7.1.11
   2 H(+) + D-tagatose 1,6-bisphosphate + IDP <=> ITP(3-) + D-tagatofuranose 6-phosphate(2-)  (intracellular)
   Genes: ROD_13331 or ROD_38341

15. UDP-D-galactopyranose furanomutase, EC 5.4.99.9
   UDP-alpha-D-galactose <=> UDP-alpha-D-galactofuranose  (intracellular)

16. Protein-N(pai)-phosphohistidine:sugar N(pai)-phosphotransferase, EC 2.7.1.69
   2 H(+) + galactitol 1-phosphate + Protein histidine <=> galactitol + Protein N(pi)-phospho-L-histidine  (intracellular)
   Genes: ROD_31551 or ROD_31561 or ROD_31571 or ROD_47471 or ROD_47481 or ROD_47491

17. D-tagatose 1,6-bisphosphate D-glyceraldehyde-3-phosphate-lyase (glycerone-phosphate-forming), EC 4.1.2.40
   D-tagatose 1,6-bisphosphate <=> D-glyceraldehyde 3-phosphate + glycerone phosphate  (intracellular)
   Genes: ROD_47501 or ROD_47511 or MetaCyc_GJIG_4806_MONOMER

18. 2-dehydro-3-deoxy-D-galactonate-6-phosphate D-glyceraldehyde-3-phosphate-lyase (pyruvate-forming), EC 4.1.2.21
   pyruvate + D-glyceraldehyde 3-phosphate <=> 6-phosphonato-2-dehydro-3-deoxy-D-galactate(3-)  (intracellular)
   Genes: ROD_40321 or ROD_48441 or MetaCyc_GJIG_4892_MONOMER or MetaCyc_GJIG_4085_MONOMER

19. ATP:2-dehydro-3-deoxy-galactonokinase, EC 2.7.1.58
   H(+) + ADP + 6-phosphonato-2-dehydro-3-deoxy-D-galactate(3-) <=> 2-dehydro-3-deoxy-D-galactonate + ATP  (intracellular)
   Genes: ROD_40311 or ROD_48431 or MetaCyc_GJIG_4891_MONOMER or MetaCyc_GJIG_4084_MONOMER

20. D-Galactonate hydro-lyase, EC 4.2.1.6
   D-galactonate <=> 2-dehydro-3-deoxy-D-galactonate + H2O  (intracellular)
   Genes: ROD_40331 or MetaCyc_GJIG_4086_MONOMER

21. sucrose glucohydrolase, EC 3.2.1.10, 3.2.1.20, 3.2.1.26, 3.2.1.48
   sucrose + H2O <=> beta-D-fructofuranose + D-glucopyranose  (intracellular)
   Genes: ROD_04481 or ROD_38871

22. N-acetyl-D-galactosamine 6-phosphate amidohydrolase, EC 3.5.1.25
   H2O + N-acetyl-D-galactosamine 6-phosphate <=> acetate + D-galactosamine 6-phosphate  (intracellular)
   Genes: MetaCyc_GJIG_697_MONOMER